Lysine metabolism in Enterococcus faecium E1007
Subsystem of AGORA2 Enterococcus faecium E1007, a genome-scale metabolic model of Enterococcus faecium E1007, version 2.01. It holds 7 reactions and 6 genes.

1. 4-hydroxy-tetrahydrodipicolinate synthase
   L-Aspartate 4-semialdehyde + Pyruvate <=> 4-hydroxy-tetrahydrodipicolinate + Water + proton  (cytosol)
   Genes: 1138888.3.1829.peg

2. 4-hydroxy-tetrahydrodipicolinate reductase
   4-hydroxy-tetrahydrodipicolinate + proton + Nicotinamide adenine dinucleotide - reduced <=> Water + Nicotinamide adenine dinucleotide + 2,3,4,5-Tetrahydrodipicolinate  (cytosol)
   Genes: 1138888.3.1828.peg

3. L,L-diaminopimelate aminotransferase (irreversible)
   L-glutamate + Water + proton + 2,3,4,5-Tetrahydrodipicolinate => LL-2,6-Diaminoheptanedioate + 2-Oxoglutarate  (cytosol)
   Genes: 1138888.3.1827.peg

4. diaminopimelate epimerase, EC 5.1.1.7
   LL-2,6-Diaminoheptanedioate <=> meso-2,6-Diaminoheptanedioate  (cytosol)
   Genes: OGO_RS12230

5. Acetyl-L,L-diaminopimelate aminotransferase, EC 2.6.1.-
   2-Oxoglutarate + N6-Acetyl-LL-2,6-diaminoheptanedioate <=> N Acetyl L 2 amino 6 oxopimelate + L-glutamate  (cytosol)
   Genes: 1138888.3.1824.peg

6. N-acetyl-L,L-diaminopimelate deacetylase irreversible
   Water + N6-Acetyl-LL-2,6-diaminoheptanedioate => LL-2,6-Diaminoheptanedioate + Acetate  (cytosol)
   Genes: 1138888.3.1830_17.peg

7. lysine decarboxylase, EC 4.1.1.18
   proton + L-lysine => 1,5-Diaminopentane + Carbon dioxide  (cytosol)